One subsystem of AGORA2 Streptococcus mutans TCI 196, a genome-scale metabolic model of Streptococcus mutans TCI 196, version 2.01: 164 reactions and 119 genes.

1. Demand for ATP, Cytosolic
   ATP + H2O => ADP + H+ + phosphate  (cytosol)

2. DNA replication
   => DNA replication  (cytosol)
   Genes: unknown gene and (K9M_RS0104980 or WP_018110199.1) and K9M_RS0106730 and K9M_RS0105385 and K9M_RS0102590 and (topA or K9M_RS0104470) and (WP_002263167.1 or K9M_RS0105695) and (K9M_RS0103635 or WP_024782235.1) and K9M_RS0102765 and (dnaA or K9M_RS0100005) and K9M_RS0106875 and K9M_RS0107400 and unknown gene and K9M_RS0102080 and K9M_RS0105240 and K9M_RS0105320 and K9M_RS0105380 and K9M_RS0107640 and (I6L88_RS00510 or K9M_RS0108255 or WP_002263999.1) and K9M_RS0100010 and K9M_RS0107635 and K9M_RS0107020 and K9M_RS0108455

3. Protein biosynthesis
   => Protein biosynthesis  (cytosol)
   Genes: K9M_RS0108260 and K9M_RS0103430 and K9M_RS0108915 and K9M_RS0103760 and (K9M_RS0107150 or K9M_RS0108585 or K9M_RS0109330) and K9M_RS0103120 and K9M_RS0104275 and unknown gene and K9M_RS0105745 and (K9M_RS0108060 or K9M_RS01000000109885) and K9M_RS0103125 and K9M_RS0108945 and K9M_RS0108845 and (K9M_RS0100055 or WP_002268097.1) and K9M_RS0105795 and K9M_RS0108935 and K9M_RS0103770 and K9M_RS0108070 and K9M_RS0108890 and K9M_RS0108880 and K9M_RS0108925 and K9M_RS0100670 and K9M_RS0100545 and K9M_RS0108955 and K9M_RS0100690 and K9M_RS0105860 and (WP_002312451.1 or K9M_RS0102085) and K9M_RS0109455 and K9M_RS0101410 and K9M_RS0108985 and K9M_RS0107040 and K9M_RS0109560 and K9M_RS0109325 and K9M_RS0101925 and unknown gene and K9M_RS0107285 and K9M_RS0106725 and K9M_RS0108840 and K9M_RS0101360 and K9M_RS0108885 and K9M_RS0108950 and K9M_RS0108870 and K9M_RS0108900 and K9M_RS0109475 and K9M_RS0104270 and K9M_RS0105045 and K9M_RS0108920 and K9M_RS0102455 and K9M_RS0108865 and K9M_RS0107230 and K9M_RS0100745 and K9M_RS0108360 and K9M_RS0108905 and K9M_RS0108250 and unknown gene and K9M_RS0108895 and K9M_RS0103845 and K9M_RS0108835 and unknown gene and K9M_RS0108065 and K9M_RS0108785 and unknown gene and K9M_RS0109295 and K9M_RS0101515 and K9M_RS0101520 and K9M_RS0109315 and K9M_RS0108875 and K9M_RS0103620 and K9M_RS0108930 and K9M_RS0108910 and (K9M_RS0109310 or K9M_RS0108075) and K9M_RS0100750 and K9M_RS0102870 and K9M_RS0107820 and K9M_RS0101930 and K9M_RS0106715 and K9M_RS0108825

4. RNA transcription
   => RNA transcription  (cytosol)
   Genes: K9M_RS0103640 and (K9M_RS0101390 or WP_002282597.1) and K9M_RS0108830 and K9M_RS0108770 and K9M_RS0108775 and K9M_RS0101810 and unknown genes and K9M_RS0104020 and K9M_RS0106750 and K9M_RS0106745 and (K9M_RS0106735 or rnc) and K9M_RS0103860

Boundary reactions, cytosol, leaves the system: 2-(Hydroxymethyl)phenol; 4-Hydroxy-benzyl alcohol; 5-deoxyribose; 5-Methylthio-D-ribose; Hydroquinone; teichuronic acid (GlcA + GalNac, 45 repeating unit).

Boundary reactions, cytosol, both ways: 4,5-dihydroxy-2,3-pentanedione; Produced biomass; Peptidoglycan polymer (n-1 subunits).

Boundary reactions, extracellular space, both ways: 4-Aminobenzoate; 7-Aminoclonazepam; chenodeoxycholate; L-cysteate(1-); Acetate; Acetaldehyde; N-acetyl-D-glucosamine; (R)-Acetoin; Adenine; L-alanine; L-alanyl-L-aspartate; L-alanyl-L-glutamine; L-alanyl-L-glutamate; L-alanylglycine; L-alanyl-L-histidine; L-alanyl-L-leucine; L-alanyl-L-threonine; 7-Amino Nitrozepam; L-arabinose; Arbutin; L-arginine; Arsenobetaine; L-aspartate; Biotin; butanesulfonate; benzoate; Benzamide; calcium(2+); Cadmium; cellobiose; L-cysteinylglycine; Chloramphenicol; Choline; Cholate; Choline sulfate; Citrate; Chloride; Carbon dioxide; Co2+; L-Carnitine; crotonobetaine; Cu2+; L-cysteine; Clonazepam; Gemcitabine; 2,2-Difluorodeoxyuridine; glycochenodeoxycholate; Diacetyl; ethanesulfonate; Ethanol; Fe2+; Fe3+; Ferrichrome; Folate; Formate; D-Fructose; D-Galactose; galactitol; D-Glucosamine; gamma-butyrobetaine; glycocholate; D-glucose; L-glutamine; L-glutamate; Glycine; Glycyl-L-asparagine; Glycyl-L-aspartate; glycine betaine; Gly-Cys; Glycyl-L-glutamine; Glycyl-L-glutamate; Glycylleucine; Glycyl-L-methionine; Glycylphenylalanine; Glycylproline; Glycyl-L-tyrosine; Guanine; proton; Water; Hydrogen sulfide; hexanesulfonate; Hg2+; L-histidine; L-isoleucine; Chicory inulin; Isethionic acid; potassium; Kestose (2 fru, 1 glc inulin-type fructo-oligosaccharide); Kestopentaose (4 fru, 1 glc inulin-type fructo-oligosaccharide); Kestotetraose (3 fru, 1 glc inulin-type fructo-oligosaccharide); L-lactate; Lactose; L-leucine; L-lysine; Maltose; Maltohexaose; maltotriose; D-Mannose; mannotriose (beta-1,4); Melibiose; D-Methionine; L-methionine; L-methionyl-L-alanine; L-methionine-R-sulfoxide; L-Methionine Sulfoxide; magnesium; Mn2+; D-Mannitol; 3-(n-Morpholino)Propanesulfonic Acid; Menaquinone 7; methanesulfonate; Nicotinate; Nicotinamide; Nitrosochloramphenicol; Ammonium; NMN; Nitrazepam, Benzalin, Neozepam; O2; Lead; L-phenylalanine; Protoheme; hydrogenphosphate; (R)-Pantothenate; L-proline; Putrescine; Pyridoxamine; Raffinose; Riboflavin; Salicin; D-glucitol; L-serine; sulfate; Spermidine; starch, structure 1 (1,6-{7[1,4-Glc], 4[1,4-Glc]}); starch, structure 2 (1,6-{2[1,4-Glc], [1,4-Glc]}); Stachyose; Succinate; Sucrose; sulfoacetate; Taurine; taurocholate; taurochenodeoxycholate; Thiamin; L-threonine; Trehalose; L-tryptophan; L-tyrosine; uracil; L-valine; xylitol.

Boundary reactions, extracellular space, both ways: Zinc.

Genes: K9M_RS0104980, WP_018110199.1, K9M_RS0106730, K9M_RS0105385, K9M_RS0102590, topA, K9M_RS0104470, WP_002263167.1, K9M_RS0105695, K9M_RS0103635, WP_024782235.1, K9M_RS0102765, dnaA, K9M_RS0100005, K9M_RS0106875, K9M_RS0107400, K9M_RS0102080, K9M_RS0105240, K9M_RS0105320, K9M_RS0105380, K9M_RS0107640, I6L88_RS00510, K9M_RS0108255, WP_002263999.1, K9M_RS0100010, K9M_RS0107635, K9M_RS0107020, K9M_RS0108455, K9M_RS0108260, K9M_RS0103430, K9M_RS0108915, K9M_RS0103760, K9M_RS0107150, K9M_RS0108585, K9M_RS0109330, K9M_RS0103120, K9M_RS0104275, K9M_RS0105745, K9M_RS0108060, K9M_RS01000000109885, K9M_RS0103125, K9M_RS0108945, K9M_RS0108845, K9M_RS0100055, WP_002268097.1, K9M_RS0105795, K9M_RS0108935, K9M_RS0103770, K9M_RS0108070, K9M_RS0108890, K9M_RS0108880, K9M_RS0108925, K9M_RS0100670, K9M_RS0100545, K9M_RS0108955, K9M_RS0100690, K9M_RS0105860, WP_002312451.1, K9M_RS0102085, K9M_RS0109455, K9M_RS0101410, K9M_RS0108985, K9M_RS0107040, K9M_RS0109560, K9M_RS0109325, K9M_RS0101925, K9M_RS0107285, K9M_RS0106725, K9M_RS0108840, K9M_RS0101360, K9M_RS0108885, K9M_RS0108950, K9M_RS0108870, K9M_RS0108900, K9M_RS0109475, K9M_RS0104270, K9M_RS0105045, K9M_RS0108920, K9M_RS0102455, K9M_RS0108865, K9M_RS0107230, K9M_RS0100745, K9M_RS0108360, K9M_RS0108905, K9M_RS0108250, K9M_RS0108895, K9M_RS0103845, K9M_RS0108835, K9M_RS0108065, K9M_RS0108785, K9M_RS0109295, K9M_RS0101515, K9M_RS0101520, K9M_RS0109315, K9M_RS0108875, K9M_RS0103620, K9M_RS0108930, K9M_RS0108910, K9M_RS0109310, K9M_RS0108075, K9M_RS0100750, K9M_RS0102870, K9M_RS0107820, K9M_RS0101930, K9M_RS0106715, K9M_RS0108825, K9M_RS0103640, K9M_RS0101390, WP_002282597.1, K9M_RS0108830, K9M_RS0108770, K9M_RS0108775, K9M_RS0101810, K9M_RS0104020, K9M_RS0106750, K9M_RS0106745, K9M_RS0106735, rnc, K9M_RS0103860

Subsystem: Exchange/demand reaction